One subsystem of Generic genome-scale metabolic model of Homo sapiens (QuantitativeBiology/ai-hackathon-humangem), a genome-scale metabolic model of Homo sapiens: 60 reactions and 57 genes.

reaction | equation | compartment | EC | gene rule | PMID
ATP:(R)-glycerate 3-phosphotransferase | ATP + glycerate -> 3-phospho-D-glycerate + ADP + H+ | cytosol | 2.7.1.31 | GLYCTK | 16753811, 216417, 2537226, 6252205
3-Phospho-D-glycerate:NAD+ 2-oxidoreductase | 3-phospho-D-glycerate + NAD+ <-> 3-phosphonooxypyruvate + H+ + NADH | cytosol | 1.1.1.95 | PHGDH or UBAC2 | 14645240
3-Phosphoserine:2-oxoglutarate aminotransferase | 3-phosphonooxypyruvate + glutamate <-> 3-phosphoserine + AKG | cytosol | 2.6.1.52 | PSAT1 | 12633500, 6089514
O-phospho-L-serine phosphohydrolase | 3-phosphoserine + H2O -> Pi + serine | cytosol | 3.1.3.3 | PSPH | 4307821
5,10-Methylenetetrahydrofolate:glycine hydroxymethyltransferase | serine + THF <-> 5,10-methylene-THF + glycine + H2O | cytosol | 2.1.2.1 | SHMT1 | 10762066, 6821365, 8505317
S-Adenosyl-L-methionine:glycine N-methyltransferase | glycine + SAM -> H+ + SAH + sarcosine | cytosol | 2.1.1.20 | GNMT | 9597750
dimethylglycine dehydrogenase (formaldehyde) | formaldehyde + H+ + NADPH + sarcosine <-> dimethylglycine + H2O + NADP+ | cytosol | 1.5.8.4 | PDPR or DMGDH | -
L-Arginine:glycine amidinotransferase | arginine + glycine <-> guanidinoacetate + ornithine | cytosol | 2.1.4.1 | GATM | 15465786, 9148748
Formation of Hexanoyl-Glycine | glycine + hexanoyl-CoA -> CoA + H+ + Hexanoyl-Glycine | cytosol | 2.3.1.13 | GLYAT | 500826, 8283379, 22133302, 8725270
Formation of Suberyl-Glycine | glycine + suberyl-CoA -> CoA + H+ + Suberyl-Glycine | cytosol | 2.3.1.13 | GLYAT | 2775902, 947635
L-serine ammonia-lyase | serine -> H+ + NH3 + pyruvate | cytosol | 4.3.1.17, 4.3.1.19 | SDS or SDSL or SRR | 4433562
L-Serine:pyruvate aminotransferase | pyruvate + serine -> alanine + hydroxypyruvate | cytosol | 2.6.1.51 | AGXT | 10347152, 6469715
aminoacylase (N-acetyl-L-alanine) | H2O + N-acetyl-L-alanine <-> acetate + alanine | cytosol | 3.5.1.14 | ACY1 | 9518469
gamma-glutamyltransferase (alanine) | alanine + GSH <-> cys-gly + gamma-L-glutamyl-L-alanine | cytosol | 2.3.2.2 | GGT5 or GGT1 or GGTLC2 or GGT7 or GGT6 or GGTLC3 | 7892271, 7892271, 7892271, 7892271, 7892271, 7892271, 7892271, 7892271, 7892271, 7892271
hydroxypyruvate aldose-ketose-isomerase | hydroxypyruvate -> 2-hydroxy-3-oxopropanoate | cytosol | 5.3.1.22 | HYI | -
L-serine hydro-lyase | serine -> dehydroalanine + H2O | cytosol | 4.3.1.17, 4.3.1.19 | SDS or SDSL or SRR | 4433562
2-aminoacrylate aminohydrolase | dehydroalanine + H2O -> H+ + NH3 + pyruvate | cytosol | 4.3.1.17, 4.3.1.19 | SDS or SDSL or SRR | 15618015, 4156834
ATP:(R)-glycerate 3-phosphotransferase | ATP + glycerate -> 3-phospho-D-glycerate + ADP + H+ | mitochondria | 2.7.1.31 | GLYCTK | 16753811, 216417, 2537226, 6252205
glycine N-acyltransferase (isobutyrylglycine) | CoA + H+ + isobutyrylglycine <-> glycine + isobutyryl-CoA | mitochondria | 2.3.1.13 | GLYAT or GLYATL2 | 3707752
glycine N-acyltransferase (isovalerylglycine) | CoA + H+ + isovalerylglycine <-> glycine + isovaleryl-CoA | mitochondria | 2.3.1.13 | GLYAT or GLYATL2 or GLYATL1 | 3707752
glycine-N-acyltransferase (3-methylcrotonoylglycine) | 3-methylcrotonoylglycine + CoA + H+ <-> 3-methylcrotonyl-CoA + glycine | mitochondria | 2.3.1.13 | GLYAT | 657530, 11406611
3-methylbutanoyl-CoA:electron-transfer flavoprotein 2,3-oxidoreductase | 3-methylcrotonyl-CoA + FADH2 <-> FAD + isovaleryl-CoA | mitochondria | 1.3.8.4, 1.3.8.5 | IVD or ACADSB | 3597357, 9214289
glycine N-acyltransferase (2-methylbutyryl-CoA) | 2-methylbutyryl-CoA + glycine <-> 2-methylbutyrylglycine + CoA + H+ | mitochondria | 2.3.1.13 | GLYAT or GLYATL2 or GLYATL1 | 3707752
Acetyl-CoA:glycine C-acetyltransferase | CoA + L-2-amino-3-oxobutanoic acid <-> acetyl-CoA + glycine | mitochondria | 2.3.1.29 | GCAT | -
amino-acid N-acetyltransferase (N-acetyl-L-alanine) | CoA + H+ + N-acetyl-L-alanine <-> acetyl-CoA + alanine | mitochondria | 2.3.1.1 | - | 12594532, 12459178
Acetylation of Glycine | acetyl-CoA + glycine -> CoA + H+ + Acetyl-Glycine | mitochondria | - | - | 24816252
Acetylation of Threonine | acetyl-CoA + threonine -> CoA + H+ + Acetyl-Threonine | mitochondria | - | - | 24816252
Acetylation of Homoserine | acetyl-CoA + homoserine -> CoA + H+ + Acetylhomoserine | mitochondria | - | - | 24816252
L-Alanine:glyoxylate aminotransferase | alanine + glyoxalate -> glycine + pyruvate | mitochondria | 2.6.1.44 | AGXT2 or AGXT | -
5-aminolevulinate synthase (2-amino-3-oxoadipate) | 2-amino-3-oxoadipate + CoA <-> glycine + succinyl-CoA | mitochondria | 2.3.1.37 | ALAS1 or CPNE7 | 7592562
succinyl-CoA:glycine C-succinyltransferase (decarboxylating) | glycine + H+ + succinyl-CoA -> 5-aminolevulinate + CO2 + CoA | mitochondria | 2.3.1.37 | ALAS1 or ALAS2 or CPNE7 | 7592562
5,10-Methylenetetrahydrofolate:glycine hydroxymethyltransferase | 5,10-methylene-THF + glycine + H2O <-> serine + THF | mitochondria | 2.1.2.1 | SHMT2 | 10762066, 6821365, 8505317
dihydrolipoyl dehydrogenase (S-aminomethyldihydrolipoamide) | THF + [protein]-N6-(S-aminomethyldihydrolipoyl)lysine -> [protein]-N6-(dihydrolipoyl)lysine + 5,10-methylene-THF + H+ + NH3 | mitochondria | 1.8.1.4, 2.1.2.10 | GCSH and AMT | 24798336
dihydrolipoyl dehydrogenase ([protein]-N6-(lipoyl)lysine) | [protein]-N6-(lipoyl)lysine + glycine + H+ -> CO2 + [protein]-N6-(S-aminomethyldihydrolipoyl)lysine | mitochondria | 1.8.1.4, 2.1.2.10 | GCSH and GLDC | 24798336
Formation of Propionyl-Glycine | glycine + propanoyl-CoA <-> CoA + H+ + Propionyl-Glycine | mitochondria | 2.3.1.13 | GLYAT | -
Formation of Tiglylglycine | glycine + tiglyl-CoA <-> CoA + H+ + Tiglyl Glycine | mitochondria | 2.3.1.13 | GLYAT | -
short-chain 2-methylacyl-CoA dehydrogenase (methacrylyl-CoA) | FADH2 + methacrylyl-CoA <-> FAD + isobutyryl-CoA | mitochondria | 1.3.8.5, 1.3.8.1 | ACAD8 or ACADS or ACADSB | 12855692, 6401712, 6874697, 3597357
(S)-2-methylbutanoyl-CoA:acceptor 2,3-oxidoreductase | 2-methylbutyryl-CoA + FAD <-> FADH2 + tiglyl-CoA | mitochondria | 1.3.8.5, 1.3.8.1 | ACAD8 or ACADS or ACADSB | 6401712
sarcosine:oxygen oxidoreductase (demethylating) | FAD + H2O + sarcosine -> FADH2 + formaldehyde + glycine | peroxisome | 1.5.3.1, 1.5.8.3 | SARDH or PIPOX | -
glycine:oxygen oxidoreductase (deaminating) | FAD + glycine + H2O -> FADH2 + glyoxalate + H+ + NH3 | peroxisome | 1.4.3.3 | DAO | -
L-Alanine:glyoxylate aminotransferase | alanine + glyoxalate -> glycine + pyruvate | peroxisome | 2.6.1.44 | AGXT | -
L-Serine:pyruvate aminotransferase | pyruvate + serine -> alanine + hydroxypyruvate | peroxisome | 2.6.1.51 | AGXT | -
aminoacetone:oxygen oxidoreductase(deaminating) | aminoacetone + H2O + O2 -> H+ + H2O2 + methylglyoxal + NH3 | cytosol | 1.4.3.21 | AOC3 | -
(R)-Lactaldehyde:NAD+ oxidoreductase | H+ + methylglyoxal + NADH -> D-lactaldehyde + NAD+ | cytosol | 1.1.1.79, 1.1.1.81 | - | -
L-2-amino-3-oxobutanoic acid decarboxylation | H+ + L-2-amino-3-oxobutanoic acid -> aminoacetone + CO2 | mitochondria | - | - | -
creatine kinase (creatine) | ATP + creatine <-> ADP + creatine-phosphate + H+ | cytosol | 2.7.3.2 | CKM or CKMT2 or CKB or CKMT1A or CKMT1B | -
Trimethylaminoacetate:L-homosysteine S-methyltransferase | betaine + homocysteine -> dimethylglycine + methionine | cytosol | 2.1.1.5 | BHMT2 or BHMT | -
Dihydrolipoamide:NAD+ oxidoreductase | H+ + lipoamide + NADH <-> dihydrolipoamide + NAD+ | mitochondria | 1.8.1.4, 2.1.2.10 | DLD | 2643922
dimethylglycine dehydrogenase (dimethylglycine) | dimethylglycine + FAD + H2O -> FADH2 + formaldehyde + sarcosine | mitochondria | 1.5.8.4 | DMGDH | -
choline dehydrogenase (choline) | choline + ubiquinone -> betaine aldehyde + ubiquinol | mitochondria | 1.1.99.1 | CHDH | 1218095, 9630673, 34428349
p-cumic alcohol:NAD+ oxidoreductase | betaine aldehyde + H2O + NAD+ -> betaine + 2 H+ + NADH | mitochondria | 1.2.1.8 | ALDH7A1 | -
ATP:L-homoserine O-phosphotransferase | ATP + homoserine -> ADP + H+ + O-phospho-L-homoserine | cytosol | 2.7.1.39 | - | -
O-phospho-L-homoserine phosphate-lyase (adding water | H2O + O-phospho-L-homoserine -> Pi + threonine | cytosol | 4.2.3.1 | THNSL1 | -
L-threonine acetaldehyde-lyase (glycine-forming) | threonine -> acetaldehyde + glycine | cytosol | - | - | -
L-threonine ammonia-lyase (2-oxobutanoate-forming) | threonine -> 2-oxobutyrate + H+ + NH3 | cytosol | 4.3.1.19 | SDS or SDSL | -
2-oxobutyrate oxidation | 2-oxobutyrate + CoA + NAD+ -> CO2 + NADH + propanoyl-CoA | cytosol | - | - | -
Tetrahydrofolate:L-glutamate gamma-ligase (ADP-forming) | 6 ATP + 6 glutamate + THF -> 6 ADP + 6 H+ + 6 Pi + THF-hexaglutamate | cytosol | 6.3.2.17 | FPGS | 16859665, 2645826, 2695555, 7027025, 7142207
tetrahydropteroyl-poly-gamma-glutamate gamma-glutamylhydrolase | 6 H2O + THF-hexaglutamate -> 6 glutamate + THF | cytosol | 3.4.19.9 | GGH | 12909365, 16859665, 17171578
glycolate:NADP+ oxidoreductase | glyoxalate + H+ + NADPH <-> glycolate + NADP+ | cytosol | 1.1.1.79, 1.1.1.81 | GRHPR | -
glycolate:oxygen 2-oxidoreductase | glycolate + O2 -> glyoxalate + H2O2 | cytosol | 1.1.3.15 | HAO1 | -

Genes: GLYCTK, GLYAT, GLYATL2, ACAD8, ACADS, ACADSB, IVD, GLYATL1, PHGDH, UBAC2, PSAT1, PSPH, SHMT1, GCAT, SARDH, PIPOX, AOC3, SDS, SDSL, SRR, GNMT, ALAS1, CPNE7, AGXT, ACY1, HYI, GATM, CKM, CKMT2, CKB, CKMT1A, CKMT1B, BHMT2, BHMT, PDPR, DMGDH, ALAS2, AGXT2, DAO, SHMT2, GGT5, GGT1, GGTLC2, GGT7, GGT6, GGTLC3, FPGS, GGH, DLD, GRHPR, HAO1, GCSH, GLDC, AMT, ALDH7A1, CHDH, THNSL1

Subsystem: Glycine, serine and threonine metabolism